Cardiolipin Biosynthesis CL(16:0/18:2(9Z,12Z)/22:6(4Z,7Z,10Z,13Z,16Z,19Z)/18:2(9Z,12Z)) (SMP0092772, PW093793)

Organism: Rattus norvegicus
Category: Metabolic

Summary
Cardiolipin (CL) is an important component of the inner mitochondrial membrane where it constitutes about 20% of the total lipid composition. It is essential for the optimal function of numerous enzymes that are involved in mitochondrial energy metabolism (Wikipedia). Cardiolipin biosynthesis occurs mainly in the mitochondria, but there also exists an alternative synthesis route for CDP-diacylglycerol that takes place in the endoplasmic reticulum. This second route may supplement this pathway. All membrane-localized enzymes are coloured dark green in the image. First, dihydroxyacetone phosphate (or glycerone phosphate) from glycolysis is used by the cytosolic enzyme glycerol-3-phosphate dehydrogenase [NAD(+)] to synthesize sn-glycerol 3-phosphate. Second, the mitochondrial outer membrane enzyme glycerol-3-phosphate acyltransferase esterifies an acyl-group to the sn-1 position of sn-glycerol 3-phosphate to form 1-acyl-sn-glycerol 3-phosphate (lysophosphatidic acid or LPA). Third, the enzyme 1-acyl-sn-glycerol-3-phosphate acyltransferase converts LPA into phosphatidic acid (PA or 1,2-diacyl-sn-glycerol 3-phosphate) by esterifying an acyl-group to the sn-2 position of the glycerol backbone. PA is then transferred to the inner mitochondrial membrane to continue cardiolipin synthesis. Fourth, magnesium-dependent phosphatidate cytidylyltransferase catalyzes the conversion of PA into CDP-diacylglycerol. Fifth, CDP-diacylglycerol--glycerol-3-phosphate 3-phosphatidyltransferase synthesizes phosphatidylglycerophosphate (PGP). Sixth, phosphatidylglycerophosphatase and protein-tyrosine phosphatase dephosphorylates PGP to form phosphatidylglycerol (PG). Last, cardiolipin synthase catalyzes the synthesis of cardiolipin by transferring a phosphatidyl group from a second CDP-diacylglycerol to PG. It requires a divalent metal cation cofactor.

Proteins
Phosphatidate cytidylyltransferase (Cds2, G3V8W2); Phosphatidylglycerophosphatase and protein-tyrosine phosphatase 1 (Ptpmt1, G3V7B6); CDP-diacylglycerol--glycerol-3-phosphate 3-phosphatidyltransferase (Pgs1, D4A5W8); Cardiolipin synthase (CMP-forming) (Crls1, Q5U2V5); Glycerol-3-phosphate dehydrogenase [NAD(+)] (Gpd1l, D3ZAP9); Glycerol-3-phosphate acyltransferase 2, mitochondrial (Gpat2, D3ZI76); 1-acylglycerol-3-phosphate O-acyltransferase 1

Metabolites
CDP-DG(16:0/18:2(9Z,12Z)); CDP-DG(22:6(4Z,7Z,10Z,13Z,16Z,19Z)/18:2(9Z,12Z)); CL(16:0/18:2(9Z,12Z)/22:6(4Z,7Z,10Z,13Z,16Z,19Z)/18:2(9Z,12Z)); Coenzyme A; Cytidine monophosphate; Cytidine triphosphate; Dihydroxyacetone phosphate; Glycerol 3-phosphate; Hydrogen Ion; LPA(16:0/0:0); Linoleoyl-CoA; NAD; NADH; PA(16:0/18:2(9Z,12Z)); PG(16:0/18:2(9Z,12Z)); PGP(16:0/18:2(9Z,12Z)); Palmityl-CoA; Phosphate; Pyrophosphate; Water

Reactions and transport
1. NADH + Dihydroxyacetone phosphate + Hydrogen Ion => NAD + Glycerol 3-phosphate; catalysed by Glycerol-3-phosphate dehydrogenase [NAD(+)], cytoplasmic (Gpd1l)
2. Palmityl-CoA + Glycerol 3-phosphate => Coenzyme A + LPA(16:0/0:0); catalysed by Glycerol-3-phosphate acyltransferase 2, mitochondrial (Gpat2)
3. Linoleoyl-CoA + LPA(16:0/0:0) => Coenzyme A + PA(16:0/18:2(9Z,12Z)); catalysed by 1-acylglycerol-3-phosphate O-acyltransferase 1
4. Transport: PA(16:0/18:2(9Z,12Z)) [Mitochondrial Outer Membrane] => PA(16:0/18:2(9Z,12Z)) [Mitochondrial Inner Membrane]
5. Cytidine triphosphate + PA(16:0/18:2(9Z,12Z)) => CDP-DG(16:0/18:2(9Z,12Z)) + Pyrophosphate; catalysed by Phosphatidate cytidylyltransferase (Cds2); EC 2.7.7.41
6. CDP-DG(16:0/18:2(9Z,12Z)) + Glycerol 3-phosphate => Cytidine monophosphate + PGP(16:0/18:2(9Z,12Z)); catalysed by CDP-diacylglycerol--glycerol-3-phosphate 3-phosphatidyltransferase (Pgs1); EC 2.7.8.5
7. Water + PGP(16:0/18:2(9Z,12Z)) => PG(16:0/18:2(9Z,12Z)) + Phosphate; catalysed by Phosphatidylglycerophosphatase and protein-tyrosine phosphatase 1 (Ptpmt1)
8. CDP-DG(22:6(4Z,7Z,10Z,13Z,16Z,19Z)/18:2(9Z,12Z)) + PG(16:0/18:2(9Z,12Z)) => Cytidine monophosphate + CL(16:0/18:2(9Z,12Z)/22:6(4Z,7Z,10Z,13Z,16Z,19Z)/18:2(9Z,12Z)); catalysed by Cardiolipin synthase (CMP-forming) (Crls1)

Linked pathways
Glycolysis via Dihydroxyacetone phosphate